# Terpenoid backbone biosynthesis - Eubacterium siraeum 70/3
KEGG pathway esu00900
Organism: Eubacterium siraeum 70/3 (Prokaryotes > Bacteria > Clostridia > unclassified Oscillospiraceae)
Derived from the reference map by orthology, which does not show that the pathway is active here.
Class: Metabolism > Metabolism of terpenoids and polyketides

## C5 isoprenoid biosynthesis, non-mevalonate pathway (module M00096, partly present)
(1) D-Glyceraldehyde 3-phosphate + Pyruvate <=> 1-Deoxy-D-xylulose 5-phosphate. Pyruvate + D-Glyceraldehyde 3-phosphate <=> 1-Deoxy-D-xylulose 5-phosphate + CO2 (R05636, EC 2.2.1.7). Catalysed by 1-deoxy-D-xylulose-5-phosphate synthase: EUS_06460.
(2) 1-Deoxy-D-xylulose 5-phosphate => 2-C-Methyl-D-erythritol 4-phosphate. Reaction R05688. No gene is listed for this step.
(3) 2-C-Methyl-D-erythritol 4-phosphate => 4-(Cytidine 5'-diphospho)-2-C-methyl-D-erythritol. 2-C-Methyl-D-erythritol 4-phosphate + CTP <=> 4-(Cytidine 5'-diphospho)-2-C-methyl-D-erythritol + Diphosphate (R05633, EC 2.7.7.60). Catalysed by 2-C-methyl-D-erythritol 4-phosphate cytidylyltransferase / 2-C-methyl-D-erythritol 2,4-cyclodiphosphate synthase: EUS_24610.
(4) 4-(Cytidine 5'-diphospho)-2-C-methyl-D-erythritol => 2-Phospho-4-(cytidine 5'-diphospho)-2-C-methyl-D-erythritol. 4-(Cytidine 5'-diphospho)-2-C-methyl-D-erythritol + ATP <=> 2-Phospho-4-(cytidine 5'-diphospho)-2-C-methyl-D-erythritol + ADP (R05634, EC 2.7.1.148). Catalysed by 4-diphosphocytidyl-2-C-methyl-D-erythritol kinase: EUS_15480.
(5) 2-Phospho-4-(cytidine 5'-diphospho)-2-C-methyl-D-erythritol => 2-C-Methyl-D-erythritol 2,4-cyclodiphosphate. 2-Phospho-4-(cytidine 5'-diphospho)-2-C-methyl-D-erythritol <=> 2-C-Methyl-D-erythritol 2,4-cyclodiphosphate + CMP (R05637, EC 4.6.1.12). Catalysed by 2-C-methyl-D-erythritol 4-phosphate cytidylyltransferase / 2-C-methyl-D-erythritol 2,4-cyclodiphosphate synthase: EUS_24610.
(6) 2-C-Methyl-D-erythritol 2,4-cyclodiphosphate => 1-Hydroxy-2-methyl-2-butenyl 4-diphosphate. 2-C-Methyl-D-erythritol 2,4-cyclodiphosphate + 2 Reduced ferredoxin <=> 1-Hydroxy-2-methyl-2-butenyl 4-diphosphate + H2O + 2 Oxidized ferredoxin (R08689, EC 1.17.7.1). Catalysed by (E)-4-hydroxy-3-methylbut-2-enyl-diphosphate synthase: EUS_07890. Alternatively: 1-Hydroxy-2-methyl-2-butenyl 4-diphosphate + H2O + Oxidized flavodoxin <=> 2-C-Methyl-D-erythritol 2,4-cyclodiphosphate + Reduced flavodoxin (R10859, EC 1.17.7.3). Catalysed by (E)-4-hydroxy-3-methylbut-2-enyl-diphosphate synthase: EUS_07890.
(7) 1-Hydroxy-2-methyl-2-butenyl 4-diphosphate => Isopentenyl diphosphate. Reaction R05884. No gene is listed for this step.
(8) Isopentenyl diphosphate <=> Dimethylallyl diphosphate. Reaction R01123. No gene is listed for this step.

## C10-C20 isoprenoid biosynthesis, bacteria (module M00364, partly present)
(1) Dimethylallyl diphosphate + Isopentenyl diphosphate => Geranyl diphosphate. Dimethylallyl diphosphate + Isopentenyl diphosphate <=> Diphosphate + Geranyl diphosphate (R01658, EC 2.5.1.1). Catalysed by geranylgeranyl diphosphate synthase, type II: EUS_15300.
(2) Geranyl diphosphate + Isopentenyl diphosphate => trans,trans-Farnesyl diphosphate. Geranyl diphosphate + Isopentenyl diphosphate <=> Diphosphate + trans,trans-Farnesyl diphosphate (R02003, EC 2.5.1.10). Catalysed by geranylgeranyl diphosphate synthase, type II: EUS_15300.
(3) trans,trans-Farnesyl diphosphate + Isopentenyl diphosphate => Geranylgeranyl diphosphate. trans,trans-Farnesyl diphosphate + Isopentenyl diphosphate <=> Diphosphate + Geranylgeranyl diphosphate (R02061, EC 2.5.1.29). Catalysed by geranylgeranyl diphosphate synthase, type II: EUS_15300.

## Further reactions
trans,trans-Farnesyl diphosphate => di-trans,poly-cis-Undecaprenyl diphosphate. trans,trans-Farnesyl diphosphate + 8 Isopentenyl diphosphate <=> di-trans,poly-cis-Undecaprenyl diphosphate + 8 Diphosphate (R06447, EC 2.5.1.31). Catalysed by undecaprenyl diphosphate synthase: EUS_07850.
